Cysteine and methionine metabolism in Levilactobacillus brevis
Subsystem of Lactobacillus brevis strain BSO 310 (Tjmoutinho/Lactobacillus), a genome-scale metabolic model of Levilactobacillus brevis. It holds 6 reactions and 6 genes.
The model file names no subsystems; reactions are grouped by the subsystem or pathway that their identifiers have in BiGG, VMH, KEGG or MetaCyc, so a group may be only a fragment of its pathway.

1. acetyl-CoA:L-serine O-acetyltransferase, EC 2.3.1.30
   Acetyl-CoA + L-Serine -> CoA + O-Acetyl-L-serine  (cytosol)
   Genes: 1580__SBML_DOTZSBML_DOT__peg_._2107

2. Methylthioadenosine methylthioribohydrolase, EC 3.2.2.16, 3.2.2.9
   H2O + 5-Methylthioadenosine <-> Adenine + 5-Methylthio-D-ribose  (cytosol)
   Genes: 1580__SBML_DOTZSBML_DOT__peg_._498 and 1580__SBML_DOTZSBML_DOT__peg_._498

3. S-Adenosyl-L-homocysteine homocysteinylribohydrolase, EC 3.2.2.9
   H2O + S-Adenosyl-homocysteine <-> Adenine + S-Ribosylhomocysteine  (cytosol)
   Genes: 1580__SBML_DOTZSBML_DOT__peg_._498 and 1580__SBML_DOTZSBML_DOT__peg_._498

4. ATP:L-methionine S-adenosyltransferase, EC 2.5.1.6
   H2O + ATP + L-Methionine -> Phosphate + PPi + S-Adenosyl-L-methionine + H+  (cytosol)
   Genes: 1580__SBML_DOTZSBML_DOT__peg_._2539

5. 3-Mercaptolactate:NAD+ oxidoreductase, EC 1.1.1.27
   NAD + 3-Mercaptolactate <-> NADH + H+ + Mercaptopyruvate  (cytosol)
   Genes: 1580__SBML_DOTZSBML_DOT__peg_._1285 or 1580__SBML_DOTZSBML_DOT__peg_._1633

6. S-Adenosyl-L-homocysteine hydrolase, EC 3.3.1.1
   H2O + S-Adenosyl-homocysteine <-> Homocysteine + Adenosine  (cytosol)
   Genes: 1580__SBML_DOTZSBML_DOT__peg_._1223